# Pantothenate and CoA biosynthesis - Chlamydia trachomatis L2/434/Bu(i)
KEGG pathway ctli00770
Organism: Chlamydia trachomatis L2/434/Bu(i) (Prokaryotes > Bacteria > Chlamydiota > Chlamydia)
Projected from a reference pathway through KEGG orthologs, so not all of it need apply to this organism.
Only part of this genome's gene assignments is listed here.
Class: Metabolism > Metabolism of cofactors and vitamins

Reactions
Dephospho-CoA => CoA. ATP + Dephospho-CoA <=> ADP + CoA (R00130, EC 2.7.1.24). Catalysed by dephospho-CoA kinase: CTLINITIAL_03925.
CoA + Apo-[acyl-carrier protein] => Acyl-carrier protein + Adenosine 3',5'-bisphosphate. CoA + Apo-[acyl-carrier protein] <=> Adenosine 3',5'-bisphosphate + Acyl-carrier protein (R01625, EC 2.7.8.7). Catalysed by holo-[acyl-carrier protein] synthase: CTLINITIAL_01870.
